Cardiolipin Biosynthesis CL(8:0/i-14:0/18:0/i-21:0) (SMP0497129)

Organism: Mus musculus
Category: Metabolite Pathway / Metabolic

Reactions among these elements
1. Dihydroxyacetone phosphate + NADH => Glycerol 3-phosphate + NAD; catalyst: Glycerol-3-phosphate dehydrogenase [NAD(+)], cytoplasmic (Gpd1)
2. Octanoyl-CoA + Glycerol 3-phosphate => Coenzyme A + LysoPA(8:0/0:0); catalyst: Glycerol-3-phosphate acyltransferase (Gpam)
3. LysoPA(8:0/0:0) + Isotetradecanoyl-CoA => Coenzyme A + PA(8:0/i-14:0); catalyst: 1-Acyl-sn-glycerol-3-phosphate acyltransferase epsilon

Proteins
Glycerol-3-phosphate dehydrogenase [NAD(+)], cytoplasmic (Gpd1, P13707); Glycerol-3-phosphate dehydrogenase [NAD(+)], cytoplasmic (Gpd1, Q5DTS5); 1-Acyl-sn-glycerol-3-phosphate acyltransferase epsilon (Agpat5, Q9D1E8); 1-acyl-sn-glycerol-3-phosphate acyltransferase epsilon (Agpat5, Q8CGN6); Phosphatidate cytidylyltransferase 2 (Cds2, Q99L43); Phosphatidate cytidylyltransferase 2 (Cds2, Q6NSU1); CDP-diacylglycerol--glycerol-3-phosphate 3-phosphatidyltransferase, mitochondrial (Pgs1, Q8BHF7); CDP-diacylglycerol--glycerol-3-phosphate 3-phosphatidyltransferase, mitochondrial (Pgs1, Q8R4R7); Phosphatidylglycerophosphatase and protein-tyrosine phosphatase 1 (Ptpmt1, Q66GT5); Phosphatidylglycerophosphatase and protein-tyrosine phosphatase 1 (Ptpmt1, Q9D622); Glycerol-3-phosphate acyltransferase; Cardiolipin synthase

Genes in the diagram
Gpam, Crls1

Metabolites
Coenzyme A; Cytidine monophosphate; Cytidine triphosphate; Dihydroxyacetone phosphate; Glycerol 3-phosphate; Hydrogen Ion; Isotetradecanoyl-CoA; LysoPA(8:0/0:0); NAD; NADH; Octanoyl-CoA; PA(8:0/i-14:0); PG(16:0/16:0); Phosphate; Pyrophosphate; Water

Description
Cardiolipin (CL) is an important component of the inner mitochondrial membrane where it constitutes about 20% of the total lipid composition. It is essential for the optimal function of numerous enzymes that are involved in mitochondrial energy metabolism (Wikipedia). Cardiolipin biosynthesis occurs mainly in the mitochondria, but there also exists an alternative synthesis route for CDP-diacylglycerol that takes place in the endoplasmic reticulum. This second route may supplement this pathway. All membrane-localized enzymes are coloured dark green in the image. First, dihydroxyacetone phosphate (or glycerone phosphate) from glycolysis is used by the cytosolic enzyme glycerol-3-phosphate dehydrogenase [NAD(+)] to synthesize sn-glycerol 3-phosphate. Second, the mitochondrial outer membrane enzyme glycerol-3-phosphate acyltransferase esterifies an acyl-group to the sn-1 position of sn-glycerol 3-phosphate to form 1-acyl-sn-glycerol 3-phosphate (lysophosphatidic acid or LPA). Third, the enzyme 1-acyl-sn-glycerol-3-phosphate acyltransferase converts LPA into phosphatidic acid (PA or 1,2-diacyl-sn-glycerol 3-phosphate) by esterifying an acyl-group to the sn-2 position of the glycerol backbone. PA is then transferred to the inner mitochondrial membrane to continue cardiolipin synthesis. Fourth, magnesium-dependent phosphatidate cytidylyltransferase catalyzes the conversion of PA into CDP-diacylglycerol. Fifth, CDP-diacylglycerol--glycerol-3-phosphate 3-phosphatidyltransferase synthesizes phosphatidylglycerophosphate (PGP). Sixth, phosphatidylglycerophosphatase and protein-tyrosine phosphatase dephosphorylates PGP to form phosphatidylglycerol (PG). Last, cardiolipin synthase catalyzes the synthesis of cardiolipin by transferring a phosphatidyl group from a second CDP-diacylglycerol to PG. It requires a divalent metal cation cofactor.

References
PMID 3027100, PMID 3755721, PMID 3015943, PMID 1721057, PMID 16682971, PMID 16141072